Path2Models BMID000000142824: Citrate cycle (TCA cycle)
Organism: Neisseria meningitidis serogroup B (strain M01-240149)
24 reactions and 22 genes.
The model assigns no subsystems; reactions are grouped by the KEGG pathway of their KEGG reaction, so a group may be only a fragment of its pathway. Arrows are two-way because the pipeline did not curate directions.

reaction | equation | compartment | EC | gene rule | PMID
MNXR5404_i: oxalosuccinate carboxy-lyase (2-oxoglutarate-forming) | H(+) + oxalatosuccinate(3-) <=> CO(2) + 2-oxoglutarate | intracellular | 1.1.1.41, 1.1.1.42, 4.1.1.- | NMBM01240149_1167 | -
MNXR59171_i: R00621 | 2 H(+) + 2-oxoglutarate + Thiamine diphosphate <=> CO(2) + 3-Carboxy-1-hydroxypropyl-ThPP | intracellular | 1.2.4.2 | NMBM01240149_1134 or NMBM01240149_0811 or NMBM01240149_1132 or NMBM01240149_1133 or NMBM01240149_1141 | -
MNXR59473_i: R03316 | [Dihydrolipoyllysine-residue succinyltransferase] S-succinyldihydrolipoyllysine + Thiamine diphosphate <=> 3-Carboxy-1-hydroxypropyl-ThPP + Enzyme N6-(lipoyl)lysine | intracellular | 1.2.4.2 | NMBM01240149_1134 or NMBM01240149_0811 or NMBM01240149_1132 or NMBM01240149_1133 or NMBM01240149_1141 | -
MNXR59470_i: R03270 | H(+) + [Dihydrolipoyllysine-residue acetyltransferase] S-acetyldihydrolipoyllysine + Thiamine diphosphate <=> 2-Hydroxyethyl-ThPP + Enzyme N6-(lipoyl)lysine | intracellular | 1.2.4.1 | NMBM01240149_0814 or NMBM01240149_0811 or NMBM01240149_0813 or NMBM01240149_1132 or NMBM01240149_1141 | -
MNXR59103_i: pyruvate:thiamin diphosphate acetaldehydetransferase (decarboxylating) | H(+) + H(+) + pyruvate + Thiamine diphosphate <=> CO(2) + 2-Hydroxyethyl-ThPP | intracellular | 1.2.4.1, 2.2.1.6, 4.1.1.1 | NMBM01240149_0814 or NMBM01240149_0604 or NMBM01240149_0605 or NMBM01240149_0811 or NMBM01240149_0813 or NMBM01240149_1132 or NMBM01240149_1141 | -
MNXR56605_i: pyruvate:ferredoxin 2-oxidoreductase (CoA-acetylating) | H(+) + CO(2) + reduced ferredoxin + acetyl-CoA(4-) <=> CoA + oxidized ferredoxin + pyruvate | intracellular | 1.2.7.-, 1.2.7.1 | NMBM01240149_0811 or NMBM01240149_0813 or NMBM01240149_0814 or NMBM01240149_1132 or NMBM01240149_1141 | -
MNXR3972_i: 2-oxoglutarate:ferredoxin oxidoreductase (decarboxylating) | 2 H(+) + CO(2) + 2 reduced ferredoxin + succinyl-CoA(5-) <=> CoA + 2 oxidized ferredoxin + 2-oxoglutarate | intracellular | 1.2.7.3 | NMBM01240149_0811 or NMBM01240149_1132 or NMBM01240149_1133 or NMBM01240149_1134 or NMBM01240149_1141 | -
MNXR31728_i: Isocitrate:NAD+ oxidoreductase (decarboxylating) | NAD(+) + isocitrate(3-) <=> NADH(2-) + CO(2) + 2-oxoglutarate | intracellular | 1.1.1.286, 1.1.1.41 | NMBM01240149_1167 | -
MNXR4383_i: ATP:oxaloacetate carboxy-lyase (transphosphorylating;phosphoenolpyruvate-forming) | CO(2) + ADP + phosphoenolpyruvate <=> ATP + oxaloacetate | intracellular | 4.1.1.49 | NMBM01240149_0120 | -
MNXR1298_i: acetyl-CoA:oxaloacetate C-acetyltransferase (thioester-hydrolysing) | H2O + acetyl-CoA(4-) + oxaloacetate <=> H(+) + CoA + citrate | intracellular | 2.3.3.1, 2.3.3.3, 4.1.3.7 | NMBM01240149_1135 | -
MNXR443_i: citrate hydro-lyase (cis-aconitate-forming) | H2O + cis-aconitate(3-) <=> citrate | intracellular | 4.2.1.3, 4.2.1.4 | NMBM01240149_0609 or NMBM01240149_1655 | -
MNXR389_i: acetyl-CoA:oxaloacetate C-acetyltransferase [(pro-S)-carboxymethyl-forming, ADP-phosphorylating] | CoA + citrate + ATP <=> acetyl-CoA(4-) + oxaloacetate + ADP + phosphate | intracellular | 2.3.3.8, 4.1.3.6 | NMBM01240149_1135 | -
MNXR15075_i: acetyl-CoA:enzyme N6-(dihydrolipoyl)lysine S-acetyltransferase | dihydrolipoylprotein + acetyl-CoA(4-) <=> CoA + [Dihydrolipoyllysine-residue acetyltransferase] S-acetyldihydrolipoyllysine | intracellular | 2.3.1.12 | NMBM01240149_0813 or NMBM01240149_0811 or NMBM01240149_0814 or NMBM01240149_1132 or NMBM01240149_1141 | -
MNXR55831_i: GTP:oxaloacetate carboxy-lyase (adding GTP;phosphoenolpyruvate-forming) | H(+) + oxaloacetate + GTP <=> CO(2) + GDP(2-) + phosphoenolpyruvate | intracellular | 4.1.1.32 | NMBM01240149_0120 | -
MNXR57656_i: ITP:oxaloacetate carboxy-lyase (adding ITP; phosphoenolpyruvate-forming) | H(+) + CO(2) + phosphoenolpyruvate + IDP <=> ITP(3-) + oxaloacetate | intracellular | 4.1.1.32, 4.1.1.49 | NMBM01240149_0120 | -
MNXR59181_i: Succinate:CoA ligase (IDP-forming) | H(+) + phosphate + IDP + succinyl-CoA(5-) <=> CoA + succinate(2-) + ITP(3-) | intracellular | 6.2.1.4 | NMBM01240149_1129 or NMBM01240149_1130 | -
MNXR4958_i: Succinate:CoA ligase (ADP-forming) | ADP + phosphate + succinyl-CoA(5-) <=> CoA + succinate(2-) + ATP | intracellular | 6.2.1.4, 6.2.1.5 | NMBM01240149_1129 or NMBM01240149_1130 | -
MNXR55927_i: Succinate:CoA ligase (GDP-forming) | H(+) + CoA + succinate(2-) + GTP <=> GDP(2-) + phosphate + succinyl-CoA(5-) | intracellular | 6.2.1.4 | NMBM01240149_1129 or NMBM01240149_1130 | -
MNXR15076_i: succinyl-CoA:enzyme N6-(dihydrolipoyl)lysine S-succinyltransferase | dihydrolipoylprotein + succinyl-CoA(5-) <=> CoA + [Dihydrolipoyllysine-residue succinyltransferase] S-succinyldihydrolipoyllysine | intracellular | 2.3.1.61 | NMBM01240149_1133 or NMBM01240149_0811 or NMBM01240149_1132 or NMBM01240149_1134 or NMBM01240149_1141 | -
MNXR35686_i: Succinate:ubiquinone oxidoreductase | succinate(2-) + Ubiquinone <=> Ubiquinol + fumarate(2-) | intracellular | 1.3.5.1 | NMBM01240149_1137 or NMBM01240149_1138 or NMBM01240149_1139 or NMBM01240149_1140 | -
MNXR2338_i: (S)-malate hydro-lyase (fumarate-forming) | H2O + fumarate(2-) <=> (S)-malate | intracellular | 4.2.1.2 | NMBM01240149_0565 or NMBM01240149_0706 | -
MNXR60456_i: enzyme N6-(dihydrolipoyl)lysine:NAD+ oxidoreductase | H(+) + NADH(2-) + Enzyme N6-(lipoyl)lysine <=> dihydrolipoylprotein + NAD(+) | intracellular | 1.8.1.4 | NMBM01240149_0811 or NMBM01240149_1132 or NMBM01240149_1141 or NMBM01240149_1133 or NMBM01240149_1134 or NMBM01240149_0813 or NMBM01240149_0814 | -
MNXR35657_i: Isocitrate:NADP+ oxidoreductase | H(+) + oxalatosuccinate(3-) + NADPH <=> NADP(+) + isocitrate(3-) | intracellular | 1.1.1.42 | NMBM01240149_1167 | -
MNXR30609_i: isocitrate hydro-lyase (cis-aconitate-forming) | H2O + cis-aconitate(3-) <=> isocitrate(3-) | intracellular | 4.2.1.3 | NMBM01240149_0609 or NMBM01240149_1655 | -

Genes: NMBM01240149_0814, NMBM01240149_0604, NMBM01240149_0605, NMBM01240149_0811, NMBM01240149_0813, NMBM01240149_1132, NMBM01240149_1141, NMBM01240149_1133, NMBM01240149_1134, NMBM01240149_1129, NMBM01240149_1130, NMBM01240149_1167, NMBM01240149_0565, NMBM01240149_0706, NMBM01240149_0609, NMBM01240149_1655, NMBM01240149_1135, NMBM01240149_0120, NMBM01240149_1137, NMBM01240149_1138, NMBM01240149_1139, NMBM01240149_1140